Beta oxidation of di-unsaturated fatty acids (n-6) (mitochondrial) in Homo sapiens
Subsystem of Generic genome-scale metabolic model of Homo sapiens (QuantitativeBiology/ai-hackathon-humangem), a genome-scale metabolic model of Homo sapiens. It holds 18 reactions and 13 genes.

reaction | equation | compartment | EC | gene rule | PMID
MAR03275: medium-chain acyl-CoA dehydrogenase (linoleoyl-CoA) | FAD + linoleoyl-CoA => FADH2 + trans,cis,cis-2,9,12-octadecatrienoyl-CoA | mitochondria | 1.3.8.7, 1.3.8.8, 1.3.8.9, 1.3.99.- | ACADVL or ACADL or ACADM or ACAD9 | 8973539, 10407780, 11356167
MAR03277: hydroxyacyl-CoA dehydrogenase trifunctional multienzyme complex | H2O + trans,cis,cis-2,9,12-octadecatrienoyl-CoA => (3S)-3-hydroxylinoleoyl-CoA | mitochondria | 4.2.1.17 | HADHA | 9920399, 10407780, 7923814, 9568246
MAR03278: 3-hydroxyacyl-CoA dehydrogenase ((3S)-3-hydroxylinoleoyl-CoA) | (3S)-3-hydroxylinoleoyl-CoA + NAD+ => 3-oxolinoleoyl-CoA + H+ + NADH | mitochondria | 1.1.1.35, 1.1.1.211 | HSD17B10 and HADHA and HADH | 7846063
MAR03279: acetyl-CoA C-acyltransferase (3-oxolinoleoyl-CoA) | 3-oxolinoleoyl-CoA + CoA => acetyl-CoA + cis,cis-palmito-7,10-dienoyl-CoA | mitochondria | 2.3.1.16, 1.1.1.211 | HADHA and HADHB and ACAA2 | 10407780, 9920399, 7923814, 9568246
MAR03280: medium-chain acyl-CoA dehydrogenase (cis,cis-palmito-7,10-dienoyl-CoA) | cis,cis-palmito-7,10-dienoyl-CoA + FAD => FADH2 + trans,cis,cis-2,7,10-hexadecatrienoyl-CoA | mitochondria | 1.3.8.7, 1.3.8.8, 1.3.8.9, 1.3.99.- | ACADVL or ACADL or ACADM or ACAD9 | 8973539, 10407780, 11356167
MAR03281: hydroxyacyl-CoA dehydrogenase trifunctional multienzyme complex | H2O + trans,cis,cis-2,7,10-hexadecatrienoyl-CoA => (3S)-3-hydroxy-cis,cis-palmito-7,10-dienoyl-CoA | mitochondria | 4.2.1.17 | HADHA | 9920399, 9568246, 7923814, 10407780, 7775433, 10407780
MAR03282: 3-hydroxyacyl-CoA dehydrogenase | (3S)-3-hydroxy-cis,cis-palmito-7,10-dienoyl-CoA + NAD+ => 3-oxo-cis,cis-7,10-hexadecadienoyl-CoA + H+ + NADH | mitochondria | 1.1.1.35, 1.1.1.211 | HSD17B10 and HADHA and HADH | 10407780, 7775433
MAR03283: acetyl-CoA C-acyltransferase (3-oxo-cis,cis-7,10-hexadecadienoyl-CoA) | 3-oxo-cis,cis-7,10-hexadecadienoyl-CoA + CoA => acetyl-CoA + (5Z,8Z)-tetradecadienoyl-CoA | mitochondria | 2.3.1.16, 1.1.1.211 | HADHA and HADHB and ACAA2 | 10407780, 9568246, 7923814, 9920399, 7775433, 10407780
MAR03284: medium-chain acyl-CoA dehydrogenase (cis,cis-myristo-5,8-dienoyl-CoA) | (5Z,8Z)-tetradecadienoyl-CoA + FAD => FADH2 + trans-2-cis,cis-5,8-tetradecatrienoyl-CoA | mitochondria | 1.3.8.7, 1.3.8.8, 1.3.8.9, 1.3.99.- | ACADVL or ACADL or ACADM or ACAD9 | 8973539, 10407780, 11356167
MAR03285: hydroxyacyl-CoA dehydrogenase trifunctional multienzyme complex | H2O + trans-2-cis,cis-5,8-tetradecatrienoyl-CoA => 3(S)-hydroxy-(5Z,8Z)-tetradecadienoyl-CoA | mitochondria | 4.2.1.17 | HADHA | -
MAR03286: 3-hydroxyacyl-CoA dehydrogenase (3(S)-hydroxy-(5Z,8Z)-tetradecadienoyl-CoA) | 3(S)-hydroxy-(5Z,8Z)-tetradecadienoyl-CoA + NAD+ => 3-oxo-cis,cis-5,8-tetradecadienoyl-CoA + H+ + NADH | mitochondria | 1.1.1.35, 1.1.1.211 | HSD17B10 and HADHA and HADH | -
MAR03287: acetyl-CoA C-acyltransferase (3-oxo-cis,cis-5,8-tetradecadienoyl-CoA) | 3-oxo-cis,cis-5,8-tetradecadienoyl-CoA + CoA => acetyl-CoA + cis,cis-3,6-dodecadienoyl-CoA | mitochondria | 2.3.1.16, 1.1.1.211 | HADHA and HADHB and ACAA2 | -
MAR03288: cis,cis-3,6-Dodecadienoyl-CoA delta3-cis-delta2-trans-isomerase | cis,cis-3,6-dodecadienoyl-CoA => trans,cis-lauro-2,6-dienoyl-CoA | mitochondria | 5.3.3.8, 5.3.3.- | ECH1 or ECI1 or ECI2 | 10407780
MAR03290: enoyl-CoA hydratase (trans,cis-lauro-2,6-dienoyl-CoA) | H2O + trans,cis-lauro-2,6-dienoyl-CoA => (3S)-3-hydroxydodec-cis-6-enoyl-CoA | mitochondria | 4.2.1.17 | HADHA or ECHS1 | 9920399, 10407780, 7923814, 9568246
MAR03292: 3-hydroxyacyl-CoA dehydrogenase ((3S)-3-hydroxydodec-cis-6-enoyl-CoA) | (3S)-3-hydroxydodec-cis-6-enoyl-CoA + NAD+ => 3-oxolaur-6-cis-enoyl-CoA + H+ + NADH | mitochondria | 1.1.1.35, 1.1.1.211 | HSD17B10 and HADHA and HADH | -
MAR03293: acetyl-CoA C-acyltransferase (3-oxolaur-6-cis-enoyl-CoA) | 3-oxolaur-6-cis-enoyl-CoA + CoA => 4-cis-decenoyl-CoA + acetyl-CoA | mitochondria | 2.3.1.16, 1.1.1.211 | HADHA and HADHB and ACAA2 | 7923814, 9920399, 10407780, 9568246
MAR03294: medium-chain acyl-CoA dehydrogenase (4-cis-decenoyl-CoA) | 4-cis-decenoyl-CoA + FAD => FADH2 + 2-trans-4-cis-decadienoyl-CoA | mitochondria | 1.3.8.7, 1.3.8.8, 1.3.8.9, 1.3.99.- | ACADVL or ACADL or ACADM or ACAD9 | 8973539, 10407780, 11356167
MAR03298: Delta(3)-Delta(2)-enoyl-CoA isomerase ((2E)-decenoyl-CoA) | (2E)-decenoyl-CoA <=> trans-3-decenoyl-CoA | mitochondria | 5.3.3.8 | ECI1 or ECI2 | 11356164, 7775433

Genes: ACADVL, ACADL, ACADM, ACAD9, HADHA, HSD17B10, HADH, HADHB, ACAA2, ECH1, ECI1, ECI2, ECHS1